Glutamate metabolism in an organism or community that the file does not name
Subsystem of SRR9275233.asm1 (Gibbons-Lab/2021_microbiome_course_data), a genome-scale metabolic model of an organism or community that the file does not name. It holds 8 reactions and 15 genes.
The model file names no subsystems; reactions are grouped by the subsystem or pathway that their identifiers have in BiGG, VMH, KEGG or MetaCyc, so a group may be only a fragment of its pathway.

- L-Glutamine + H2O -> L-Glutamate + Ammonium in the periplasm. Glutaminase (EC 1.4.1.13, 1.4.7.1, 3.5.1.2, 3.5.1.38, 4.3.3.6, 6.3.4.2, 6.3.5.2, 6.3.5.4, 6.3.5.5), encoded by k141_190_85 or k141_85_11. Rhea 15889, 15890; KEGG R00256; MetaNetX MNXR100030.
- ATP + L-Glutamate + Ammonium -> ADP + L-Glutamine + H+ + Phosphate in the cytosol. Glutamine synthetase (EC 6.3.1.2), encoded by k141_49_129. Rhea 16169, 16170; KEGG R00253; MetaNetX MNXR100024.
- L-Glutamine + H2O -> L-Glutamate + Ammonium in the cytosol. Glutaminase (EC 1.4.1.13, 1.4.7.1, 3.5.1.2, 3.5.1.38, 4.3.3.6, 6.3.4.2, 6.3.5.2, 6.3.5.4, 6.3.5.5), encoded by k141_150_15 or k141_190_91 or k141_34_16 or k141_34_17 or k141_79_13 or k141_85_11 or k141_88_40. Rhea 15889, 15890; KEGG R00256; MetaNetX MNXR100030.
- L-Glutamate + H+ -> 4-Aminobutanoate + CO2 in the cytosol. Glutamate Decarboxylase (EC 4.1.1.15), encoded by k141_150_14 or k141_35_32. Rhea 17785, 17786; KEGG R00261; MetaNetX MNXR95942.
- L-Glutamate + H2O + NAD+ <-> 2-Oxoglutarate + H+ + NADH + Ammonium in the cytosol. Glutamate dehydrogenase  NAD (EC 1.4.1.2, 1.4.1.3, 1.4.1.4), encoded by k141_104_6. Rhea 15133, 15134; KEGG R00243; MetaNetX MNXR100085.
- L-Glutamate + H2O + NADP+ <-> 2-Oxoglutarate + H+ + NADPH + Ammonium in the cytosol. Glutamate dehydrogenase (NADP) (EC 1.4.1.13, 1.4.1.3, 1.4.1.4), encoded by k141_104_6 or (k141_34_13 and k141_88_40). Rhea 11612, 11613; KEGG R00248; MetaNetX MNXR100086.
- 2-Oxoglutarate + L-Glutamine + H+ + NADH -> 2 L-Glutamate + NAD+ in the cytosol. Glutamate synthase  NADH2 (EC 1.4.1.14), encoded by k141_242_16 or k141_34_13 or k141_88_40 or (k141_34_12 and k141_34_13). Rhea 13753, 13754; KEGG R00093; MetaNetX MNXR100289.
- 2-Oxoglutarate + L-Glutamine + H+ + NADPH -> 2 L-Glutamate + NADP+ in the cytosol. Glutamate synthase (NADPH) (EC 1.4.1.13), encoded by k141_242_16 or k141_34_13 or k141_88_40 or (k141_34_12 and k141_34_13) or (k141_34_13 and k141_88_40). Rhea 15501, 15502; KEGG R00114; MetaNetX MNXR100291.

Genes: k141_49_129, k141_150_14, k141_35_32, k141_104_6, k141_34_13, k141_88_40, k141_150_15, k141_190_91, k141_34_16, k141_34_17, k141_79_13, k141_85_11, k141_190_85, k141_242_16, k141_34_12